Transport in Gardnerella vaginalis ATCC 14018 = JCM 11026
Subsystem of 585528.11 (emmamglass/bacterialvaginosis_interactions), a genome-scale metabolic model of Gardnerella vaginalis ATCC 14018 = JCM 11026. It holds 65 reactions.
The model file names no subsystems; reactions are grouped by the subsystem or pathway that their identifiers have in BiGG, VMH, KEGG or MetaCyc, so a group may be only a fragment of its pathway.

reaction | equation | compartment | EC | gene rule | PMID
sulfite transport via diffusion (extracellular to periplasm) | Sulfite [extracellular] ⇌ Sulfite [cytosol] | several | - | - | -
Chloride/Proton Antiport | 2 Cl- [extracellular] + H+ [extracellular] ⇌ H+ [cytosol] + 2 Cl- [cytosol] | several | - | - | -
squalene endoplamic reticular transport | Supraene [extracellular] ⇌ Supraene [cytosol] | several | - | - | -
3Mop Reversible Trasport | 3MOP [extracellular] ⇌ 3MOP [cytosol] | several | - | - | -
Dipeptide transport (ala-gln) | L-ala-L-gln [extracellular] ⇌ L-ala-L-gln [cytosol] | several | - | - | -
Co(III) Reductase: S. oneidensis | methymenaquinol 7 [extracellular] + 2 Co3+ [extracellular] ⇌ methylmenaquinone 7 [cytosol] + 2 H+ [cytosol] + 2 Co2+ [cytosol] | several | - | - | -
cobalt (Co+2) transport out via proton antiport (periplasm) | H+ [extracellular] + Co2+ [extracellular] ⇌ H+ [cytosol] + Co2+ [cytosol] | several | - | - | -
Fe (III) Reductase (methylmenaquinone 7: 2H per 2 e-) | 2 fe3 [extracellular] + methymenaquinol 7 [extracellular] ⇌ 2 H+ [cytosol] + 2 Fe2+ [cytosol] + methylmenaquinone 7 [cytosol] | several | - | - | -
Sulfite Reductase (methylmenaquinone) | Sulfite [extracellular] + 3 methymenaquinol 7 [extracellular] ⇌ 3 H2O [cytosol] + H2S [cytosol] + 3 methylmenaquinone 7 [cytosol] | several | - | - | -
Tetrathionate Reductase | Tetrathionate [extracellular] + methymenaquinol 7 [extracellular] ⇌ 2 H2S2O3 [cytosol] + methylmenaquinone 7 [cytosol] | several | - | - | -
L-Prolinylglycine transport via diffusion (extracellular to periplasm) | L-Prolinylglycine [extracellular] ⇌ L-Prolinylglycine [cytosol] | several | - | - | -
Quinolinate reversible mitochondrial transport | Quinolinate [extracellular] ⇌ Quinolinate [cytosol] | several | - | - | -
LalaDgluMdapDala (pentapeptide) transport via diffusion (extracellular to periplasm) | L-alanine-D-glutamate-meso-2,6-diaminoheptanedioate-D-alanine [extracellular] ⇌ L-alanine-D-glutamate-meso-2,6-diaminoheptanedioate-D-alanine [cytosol] | several | - | - | -
manganese transport in via permease (no H+) | Mn2+ [extracellular] ⇌ Mn2+ [cytosol] | several | - | - | -
Dipeptide transport (met-ala) | L-met-L-ala [extracellular] ⇌ L-met-L-ala [cytosol] | several | - | - | -
Mitochondrial thiamine pyrophosphate carrier 1 | TPP [extracellular] ⇌ TPP [cytosol] | several | - | - | -
sphinganine 1-phosphate endoplasmic reticular transport | Sphinganine 1-phosphate [extracellular] ⇌ Sphinganine 1-phosphate [cytosol] | several | - | - | -
calcium transport in/out via proton antiporter | Ca2+ [extracellular] + H+ [extracellular] ⇌ Ca2+ [cytosol] + H+ [cytosol] | several | 2.A.19.-.- | - | -
Intracellular_FADH2_transport | FADH2 [extracellular] ⇌ FADH2 [cytosol] | several | - | - | -
Light_rxn_1 | 2 NADPH [cytosol] + O2 [cytosol] + 14 H+ [cytosol] → 2 H2O [extracellular] + 2 NADP [cytosol] + 12 H+ [extracellular] | several | - | - | -
D-alanyl-D-alanine (DalaDala) transport via diffusion (extracellular to periplasm) | Ala-Ala [extracellular] ⇌ Ala-Ala [cytosol] | several | - | - | -
catechol transport via diffusion ( periplasm) | Catechol [extracellular] ⇌ Catechol [cytosol] | several | - | - | -
TRANS-RXN0-478.cp | Selenate [extracellular] + H2O [extracellular] + ATP [cytosol] ⇌ ADP [cytosol] + Phosphate [cytosol] + H+ [cytosol] + Selenate [cytosol] | several | - | - | -
3-methyl-2-oxobutanoate transport, diffusion, mitochondrial | 3-Methyl-2-oxobutanoate [extracellular] ⇌ 3-Methyl-2-oxobutanoate [cytosol] | several | - | - | -
Transport of dethiobiotin, mitochondrial | Dethiobiotin [extracellular] ⇌ Dethiobiotin [cytosol] | several | - | - | -
electrogenic potassium:proton antiport | 2 H+ [extracellular] + K+ [extracellular] ⇌ 2 H+ [cytosol] + K+ [cytosol] | several | - | - | -
Dipeptide transport (ala-leu) | L-ala-L-leu [extracellular] ⇌ L-ala-L-leu [cytosol] | several | - | - | -
Trans-Rxnavi-26433.Ce.Brachyexp.Cpd0-1133_Cpd0-1133 | Celloheptaose [extracellular] ⇌ Celloheptaose [cytosol] | several | - | - | -
Trans-Rxnbwi-115630.Ce.Maizeexp.Udp-N-Acetyl-D-Glucosamine_Udp-N-Acetyl-D-Glucosamine | UDP-N-acetylglucosamine [extracellular] ⇌ UDP-N-acetylglucosamine [cytosol] | several | - | - | -
Acyl-[acyl-carrier-protein] transporter, mitochondrial | hexadecanoyl-acp [extracellular] ⇌ hexadecanoyl-acp [cytosol] | several | - | - | -
all-trans-Octaprenyl diphosphate | Farnesylfarnesylgeraniol [extracellular] ⇌ Farnesylfarnesylgeraniol [cytosol] | several | - | - | -
5-Methyltetrahydrofolate mitochondrial transport via diffusion | 5-Methyltetrahydrofolate [extracellular] ⇌ 5-Methyltetrahydrofolate [cytosol] | several | - | - | -
malate/oxaloacetate shuttle | Oxaloacetate [extracellular] + L-Malate [extracellular] ⇌ Oxaloacetate [cytosol] + L-Malate [cytosol] | several | - | - | -
Dicarboxylate/tricarboxylate carrier (oaa:cit) | Oxaloacetate [extracellular] + Citrate [extracellular] ⇌ Oxaloacetate [cytosol] + Citrate [cytosol] | several | - | - | -
Dipeptide transport (ala-his) | L-ala-L-his [extracellular] ⇌ L-ala-L-his [cytosol] | several | - | - | -
Acyl-[acyl-carrier-protein] transporter, mitochondrial | Acetyl-ACP [extracellular] ⇌ Acetyl-ACP [cytosol] | several | - | - | -
magnesium transport in/out via permease (no H+) | Mg [extracellular] ⇌ Mg [cytosol] | several | 1.A.35.-.- | - | -
dAMP transport via diffusion (extracellular to periplasm) | dAMP [extracellular] ⇌ dAMP [cytosol] | several | - | - | -
fatty acid peroxisomal transport via ABC system | Tetradecenoyl-CoA [extracellular] + H2O [extracellular] + ATP [cytosol] ⇌ ADP [cytosol] + Phosphate [cytosol] + H+ [cytosol] + Tetradecenoyl-CoA [cytosol] | several | - | - | -
TRANS-RXN0-479.cp | Selenite [extracellular] + H2O [extracellular] + ATP [cytosol] ⇌ ADP [cytosol] + Phosphate [cytosol] + H+ [cytosol] + Selenite [cytosol] | several | - | - | -
farnesyl diphosphate transport (mitochondrial) | Farnesyldiphosphate [extracellular] ⇌ Farnesyldiphosphate [cytosol] | several | - | - | -
fatty acid peroxisomal transport | tetracosanoate [extracellular] ⇌ tetracosanoate [cytosol] | several | - | - | -
- | Malonyl-CoA [extracellular] ⇌ Malonyl-CoA [cytosol] | several | - | - | -
Fructoselysine transport via proton symport (periplasm) | fructoselysine [extracellular] + H+ [extracellular] ⇌ H+ [cytosol] + fructoselysine [cytosol] | several | - | - | -
TRANS-RXN0-480.cp | Selenocysteine [extracellular] ⇌ Selenocysteine [cytosol] | several | - | - | -
Trans-Rxnbwi-115637.Ce.Maizeexp.Thr_Thr | H+ [extracellular] + L-Threonine [extracellular] ⇌ H+ [cytosol] + L-Threonine [cytosol] | several | - | - | -
Cotransport of L-leucine and H+ | 2 H+ [extracellular] + 2 L-Leucine [extracellular] ⇌ 2 H+ [cytosol] + 2 L-Leucine [cytosol] | several | - | - | -
Trans-Rxnbwi-115637.Ce.Maizeexp.Asn_Asn | H+ [extracellular] + L-Asparagine [extracellular] ⇌ H+ [cytosol] + L-Asparagine [cytosol] | several | - | - | -
sodium independent glutamine/arginine exchange | L-Arginine [extracellular] + L-Glutamine [extracellular] ⇌ L-Arginine [cytosol] + L-Glutamine [cytosol] | several | - | - | -
Cotransport of L-methionine and H+ | 2 L-Methionine [extracellular] + 2 H+ [extracellular] ⇌ 2 L-Methionine [cytosol] + 2 H+ [cytosol] | several | - | - | -
aspartate-glutamate peroxisomal shuttle | L-Glutamate [extracellular] + L-Aspartate [extracellular] ⇌ L-Glutamate [cytosol] + L-Aspartate [cytosol] | several | - | - | -
Trans-Rxnbwi-115637.Ce.Maizeexp.Tyr_Tyr | L-Tyrosine [extracellular] + H+ [extracellular] ⇌ H+ [cytosol] + L-Tyrosine [cytosol] | several | 2.A.3.1.- | - | -
L-Isoleucine Transport In Via Sodium Symport | L-Isoleucine [extracellular] + Na+ [extracellular] ⇌ L-Isoleucine [cytosol] + Na+ [cytosol] | several | - | - | -
Cotransport of L-glycine and H+ | 2 Glycine [extracellular] + 2 H+ [extracellular] ⇌ 2 Glycine [cytosol] + 2 H+ [cytosol] | several | - | - | -
Cotransport of L-alanine and H+ | 2 L-Alanine [extracellular] + 2 H+ [extracellular] ⇌ 2 L-Alanine [cytosol] + 2 H+ [cytosol] | several | - | - | -
Trans-Rxnbwi-115637.Ce.Maizeexp.Val_Val | H+ [extracellular] + L-Valine [extracellular] ⇌ H+ [cytosol] + L-Valine [cytosol] | several | - | - | -
Cotransport of L-serine and H+ | 2 L-Serine [extracellular] + 2 H+ [extracellular] ⇌ 2 L-Serine [cytosol] + 2 H+ [cytosol] | several | - | - | -
NADH dehydrogenase (ubiquinone-8 & 3.5 protons) | 10 Ubiquinone-8 [extracellular] + 10 NADH [cytosol] + 45 H+ [extracellular] ⇌ 10 Ubiquinol-8 [cytosol] + 10 NAD [cytosol] + 35 H+ [cytosol] | several | - | - | -
Glucose dehydrogenase (ubiquinone-8 as acceptor) (periplasm) | H2O [extracellular] + D-Glucose [extracellular] + Ubiquinone-8 [extracellular] → H+ [cytosol] + GLCN [cytosol] + Ubiquinol-8 [cytosol] | several | - | - | -
Trans-Rxnbwi-115637.Ce.Maizeexp.Trp_Trp | L-Tryptophan [extracellular] + H+ [extracellular] ⇌ L-Tryptophan [cytosol] + H+ [cytosol] | several | 2.A.3.1.- | - | -
Cotransport of L-cysteine and H+ | 2 H+ [extracellular] + 2 L-Cysteine [extracellular] ⇌ 2 H+ [cytosol] + 2 L-Cysteine [cytosol] | several | - | - | -
L-Lysine Transport Out Via Proton Antiport Reversible | L-Lysine [extracellular] + H+ [extracellular] ⇌ L-Lysine [cytosol] + H+ [cytosol] | several | - | - | -
Cotransport of L-phenylalanine and H+ | 2 L-Phenylalanine [extracellular] + 2 H+ [extracellular] ⇌ 2 L-Phenylalanine [cytosol] + 2 H+ [cytosol] | several | - | - | -
Cotransport of L-histidine and H+ | 2 H+ [extracellular] + 2 L-Histidine [extracellular] ⇌ 2 H+ [cytosol] + 2 L-Histidine [cytosol] | several | - | - | -
Trans-Rxnbwi-115637.Ce.Maizeexp.Pro_Pro | H+ [extracellular] + L-Proline [extracellular] ⇌ H+ [cytosol] + L-Proline [cytosol] | several | - | - | -